Biosynthesis of nucleotide sugars - Pseudomonas sp. TCU-HL1
KEGG pathway pset01250
Organism: Pseudomonas sp. TCU-HL1 (Prokaryotes > Bacteria > other Gammaproteobacteria > Pseudomonas)
The steps and any description are KEGG's general ones. This genome's genes are matched to them by orthology.
Class: Pathway map

## UDP-MurNAc biosynthesis, Fru-6P => UDP-MurNAc (module M00995, complete in this genome)
1) D-Fructose 6-phosphate => D-Glucosamine 6-phosphate. L-Glutamine + D-Fructose 6-phosphate <=> L-Glutamate + D-Glucosamine 6-phosphate (R00768, EC 2.6.1.16). Catalysed by glutamine---fructose-6-phosphate transaminase (isomerizing): THL1_5730.
2) D-Glucosamine 6-phosphate => alpha-D-Glucosamine 1-phosphate. alpha-D-Glucosamine 1-phosphate <=> D-Glucosamine 6-phosphate (R02060, EC 5.4.2.10). Catalysed by phosphoglucosamine mutase: THL1_4924.
3) alpha-D-Glucosamine 1-phosphate => N-Acetyl-alpha-D-glucosamine 1-phosphate. Acetyl-CoA + alpha-D-Glucosamine 1-phosphate <=> CoA + N-Acetyl-alpha-D-glucosamine 1-phosphate (R05332, EC 2.3.1.157). Catalysed by bifunctional UDP-N-acetylglucosamine pyrophosphorylase / glucosamine-1-phosphate N-acetyltransferase: THL1_5732.
4) N-Acetyl-alpha-D-glucosamine 1-phosphate => UDP-N-acetyl-alpha-D-glucosamine. UTP + N-Acetyl-alpha-D-glucosamine 1-phosphate <=> Diphosphate + UDP-N-acetyl-alpha-D-glucosamine (R00416, EC 2.7.7.23). Catalysed by bifunctional UDP-N-acetylglucosamine pyrophosphorylase / glucosamine-1-phosphate N-acetyltransferase: THL1_5732.
5) UDP-N-acetyl-alpha-D-glucosamine => UDP-N-acetyl-3-(1-carboxyvinyl)-D-glucosamine. Phosphoenolpyruvate + UDP-N-acetyl-alpha-D-glucosamine <=> UDP-N-acetyl-3-(1-carboxyvinyl)-D-glucosamine + Orthophosphate (R00660, EC 2.5.1.7). Catalysed by UDP-N-acetylglucosamine 1-carboxyvinyltransferase: THL1_1085.
6) UDP-N-acetyl-3-(1-carboxyvinyl)-D-glucosamine => UDP-N-acetylmuramate. UDP-N-acetylmuramate + NAD+ <=> UDP-N-acetyl-3-(1-carboxyvinyl)-D-glucosamine + NADH + H+ (R03191, EC 1.3.1.98). Catalysed by UDP-N-acetylmuramate dehydrogenase: THL1_2164, THL1_801. Alternatively: UDP-N-acetylmuramate + NADP+ <=> UDP-N-acetyl-3-(1-carboxyvinyl)-D-glucosamine + NADPH + H+ (R03192, EC 1.3.1.98). Catalysed by UDP-N-acetylmuramate dehydrogenase: THL1_2164, THL1_801.

## CMP-KDO biosynthesis, ribulose-5P => CMP-KDO (module M00063, complete in this genome)
1) D-Ribulose 5-phosphate => D-Arabinose 5-phosphate. D-Arabinose 5-phosphate <=> D-Ribulose 5-phosphate (R01530, EC 5.3.1.13). Catalysed by arabinose-5-phosphate isomerase: THL1_1078.
2) D-Arabinose 5-phosphate => 3-Deoxy-D-manno-octulosonate 8-phosphate. 3-Deoxy-D-manno-octulosonate 8-phosphate + Orthophosphate <=> Phosphoenolpyruvate + D-Arabinose 5-phosphate + H2O (R03254, EC 2.5.1.55). Catalysed by 2-dehydro-3-deoxyphosphooctonate aldolase (KDO 8-P synthase): THL1_4551.
3) 3-Deoxy-D-manno-octulosonate 8-phosphate => 3-Deoxy-D-manno-octulosonate. 3-Deoxy-D-manno-octulosonate 8-phosphate + H2O <=> 3-Deoxy-D-manno-octulosonate + Orthophosphate (R03350, EC 3.1.3.45). Catalysed by 3-deoxy-D-manno-octulosonate 8-phosphate phosphatase (KDO 8-P phosphatase): THL1_1077.
4) 3-Deoxy-D-manno-octulosonate => CMP-3-deoxy-D-manno-octulosonate. CTP + 3-Deoxy-D-manno-octulosonate <=> Diphosphate + CMP-3-deoxy-D-manno-octulosonate (R03351, EC 2.7.7.38). Catalysed by 3-deoxy-manno-octulosonate cytidylyltransferase (CMP-KDO synthetase): THL1_2162.

## dTDP-L-Rha biosynthesis, Glc-1P => dTDP-L-Rha (module M00793, complete in this genome)
1) D-Glucose 1-phosphate => dTDP-glucose. dTTP + D-Glucose 1-phosphate <=> Diphosphate + dTDP-glucose (R02328, EC 2.7.7.24). Catalysed by glucose-1-phosphate thymidylyltransferase: THL1_5440, THL1_616.
2) dTDP-glucose => dTDP-4-oxo-6-deoxy-D-glucose. dTDP-glucose <=> dTDP-4-oxo-6-deoxy-D-glucose + H2O (R06513, EC 4.2.1.46). Catalysed by dTDP-glucose 4,6-dehydratase: THL1_5439, THL1_615.
3) dTDP-4-oxo-6-deoxy-D-glucose <=> dTDP-4-dehydro-beta-L-rhamnose (R06514, EC 5.1.3.13). Catalysed by dTDP-4-dehydrorhamnose 3,5-epimerase: THL1_5441, THL1_617.
4) dTDP-4-dehydro-beta-L-rhamnose => dTDP-L-rhamnose. dTDP-L-rhamnose + NADP+ <=> dTDP-4-dehydro-beta-L-rhamnose + NADPH + H+ (R02777, EC 1.1.1.133). Catalysed by dTDP-4-dehydrorhamnose reductase: THL1_5442, THL1_618, THL1_756.

## UDP-MurNAc biosynthesis, anhMurNAc => UDP-MurNAc (module M00996, complete in this genome)
1) 1,6-Anhydro-N-acetyl-beta-muramate => N-Acetylmuramic acid 6-phosphate. ATP + 1,6-Anhydro-N-acetyl-beta-muramate + H2O <=> ADP + N-Acetylmuramic acid 6-phosphate (R12755, EC 2.7.1.170). Catalysed by anhydro-N-acetylmuramic acid kinase: THL1_683.
2) N-Acetylmuramic acid 6-phosphate => N-Acetylmuramate. N-Acetylmuramic acid 6-phosphate + H2O <=> N-Acetylmuramate + Orthophosphate (R11785, EC 3.1.3.105). Catalysed by N-acetyl-D-muramate 6-phosphate phosphatase: THL1_3888.
3) N-Acetylmuramate => N-Acetylmuramic acid alpha-1-phosphate. N-Acetylmuramate + ATP <=> N-Acetylmuramic acid alpha-1-phosphate + ADP (R11024, EC 2.7.1.221). Catalysed by N-acetylmuramate 1-kinase: THL1_522.
4) N-Acetylmuramic acid alpha-1-phosphate => UDP-N-acetylmuramate. N-Acetylmuramic acid alpha-1-phosphate + UTP <=> UDP-N-acetylmuramate + Diphosphate (R11025, EC 2.7.7.99). Catalysed by N-acetyl-alpha-D-muramate 1-phosphate uridylyltransferase: THL1_523.

## UDP-Glc biosynthesis, Glc => UDP-Glc (module M00549, complete in this genome)
1) alpha-D-Glucose => alpha-D-Glucose 6-phosphate. ATP + alpha-D-Glucose <=> ADP + alpha-D-Glucose 6-phosphate (R01786, EC 2.7.1.2). Catalysed by glucokinase: THL1_1520.
2) alpha-D-Glucose 6-phosphate => D-Glucose 1-phosphate. D-Glucose 1-phosphate <=> alpha-D-Glucose 6-phosphate (R00959, EC 5.4.2.2). Catalysed by phosphomannomutase / phosphoglucomutase: THL1_5616.
3) D-Glucose 1-phosphate => UDP-glucose. UTP + D-Glucose 1-phosphate <=> Diphosphate + UDP-glucose (R00289, EC 2.7.7.9). Catalysed by UTP--glucose-1-phosphate uridylyltransferase: THL1_2503.

## GDP-Man biosynthesis, Fru-6P => GDP-Man (module M01000, complete in this genome)
1) D-Fructose 6-phosphate <=> D-Mannose 6-phosphate. D-Mannose 6-phosphate <=> D-Fructose 6-phosphate (R00772, EC 5.3.1.8). Catalysed by mannose-1-phosphate guanylyltransferase / mannose-6-phosphate isomerase: THL1_1257, THL1_3796.
2) D-Mannose 6-phosphate <=> D-Mannose 1-phosphate (R01818, EC 5.4.2.8). Catalysed by phosphomannomutase / phosphoglucomutase: THL1_5616.
3) D-Mannose 1-phosphate => GDP-mannose. GTP + D-Mannose 1-phosphate <=> Diphosphate + GDP-mannose (R00885, EC 2.7.7.13). Catalysed by mannose-1-phosphate guanylyltransferase / mannose-6-phosphate isomerase: THL1_1257, THL1_3796.

## UDP-GlcA/GalA biosynthesis, UDP-Glc => UDP-GlcA => UDP-GalA (module M00999, complete in this genome)
1) UDP-glucose => UDP-glucuronate. UDP-glucose + H2O + 2 NAD+ <=> UDP-glucuronate + 2 NADH + 2 H+ (R00286, EC 1.1.1.22). Catalysed by UDPglucose 6-dehydrogenase: THL1_2393, THL1_2502.
2) UDP-glucuronate <=> UDP-D-galacturonate (R01385, EC 5.1.3.6). Catalysed by UDP-glucuronate 4-epimerase: THL1_2392.

## UDP-ManNAcA biosynthesis, UDP-GlcNAc => UDP-ManNAcA (module M01014, complete in this genome)
1) UDP-N-acetyl-alpha-D-glucosamine <=> UDP-N-acetyl-D-mannosamine (R00420, EC 5.1.3.14). Catalysed by UDP-N-acetylglucosamine 2-epimerase (non-hydrolysing): THL1_804.
2) UDP-N-acetyl-D-mannosamine => UDP-N-acetyl-D-mannosaminouronate. UDP-N-acetyl-D-mannosamine + 2 NAD+ + H2O <=> UDP-N-acetyl-D-mannosaminouronate + 2 NADH + 2 H+ (R03317, EC 1.1.1.336). Catalysed by UDP-N-acetyl-D-mannosaminuronic acid dehydrogenase: THL1_803.

## ADP-LDmanHep biosynthesis, sedoheptulose-7P => ADP-LDmanHep (module M00064, partly present)
1) Sedoheptulose 7-phosphate <=> D-glycero-beta-D-manno-Heptose 7-phosphate (R05645, EC 5.3.1.28). Catalysed by D-sedoheptulose 7-phosphate isomerase: THL1_1114, THL1_1355.
2) D-glycero-beta-D-manno-Heptose 7-phosphate => D-glycero-beta-D-manno-Heptose 1,7-bisphosphate. ATP + D-glycero-beta-D-manno-Heptose 7-phosphate <=> ADP + D-glycero-beta-D-manno-Heptose 1,7-bisphosphate (R05646, EC 2.7.1.167). Catalysed by D-beta-D-heptose 7-phosphate kinase / D-beta-D-heptose 1-phosphate adenosyltransferase: THL1_5255.
3) D-glycero-beta-D-manno-Heptose 1,7-bisphosphate => D-glycero-beta-D-manno-Heptose 1-phosphate. D-glycero-beta-D-manno-Heptose 1,7-bisphosphate + H2O <=> D-glycero-beta-D-manno-Heptose 1-phosphate + Orthophosphate (R05647, EC 3.1.3.82). Catalysed by D-glycero-D-manno-heptose 1,7-bisphosphate phosphatase: THL1_11.
4) D-glycero-beta-D-manno-Heptose 1-phosphate => ADP-D-glycero-beta-D-manno-heptose. ATP + D-glycero-beta-D-manno-Heptose 1-phosphate <=> Diphosphate + ADP-D-glycero-beta-D-manno-heptose (R05644, EC 2.7.7.70). Catalysed by D-beta-D-heptose 7-phosphate kinase / D-beta-D-heptose 1-phosphate adenosyltransferase: THL1_5255.
5) ADP-D-glycero-beta-D-manno-heptose => ADP-L-glycero-beta-D-manno-heptose. Reaction R05176. No gene is listed for this step.

## UDP-ManNAc3NAcA biosynthesis, UDP-GlcNAc => UDP-ManNAc3NAcA (module M01035, partly present)
1) UDP-N-acetyl-alpha-D-glucosamine => UDP-N-acetyl-2-amino-2-deoxy-D-glucuronate. UDP-N-acetyl-alpha-D-glucosamine + 2 NAD+ + H2O <=> UDP-N-acetyl-2-amino-2-deoxy-D-glucuronate + 2 NADH + 2 H+ (R00421, EC 1.1.1.136). Catalysed by UDP-N-acetyl-D-glucosamine dehydrogenase: THL1_1976.
2) UDP-N-acetyl-2-amino-2-deoxy-D-glucuronate => UDP-2-acetamido-2-deoxy-alpha-D-ribo-hex-3-uluronate. UDP-N-acetyl-2-amino-2-deoxy-D-glucuronate + NAD+ <=> UDP-2-acetamido-2-deoxy-alpha-D-ribo-hex-3-uluronate + NADH + H+ (R10140, EC 1.1.1.335). Catalysed by UDP-N-acetyl-2-amino-2-deoxyglucuronate dehydrogenase: THL1_1977.
3) UDP-2-acetamido-2-deoxy-alpha-D-ribo-hex-3-uluronate => UDP-2-acetamido-3-amino-2,3-dideoxy-alpha-D-glucuronate. UDP-2-acetamido-2-deoxy-alpha-D-ribo-hex-3-uluronate + L-Glutamate <=> UDP-2-acetamido-3-amino-2,3-dideoxy-alpha-D-glucuronate + 2-Oxoglutarate (R10141, EC 2.6.1.98). Catalysed by UDP-2-acetamido-2-deoxy-ribo-hexuluronate aminotransferase: THL1_1979.
4) UDP-2-acetamido-3-amino-2,3-dideoxy-alpha-D-glucuronate => UDP-2,3-diacetamido-2,3-dideoxy-alpha-D-glucuronate. Acetyl-CoA + UDP-2-acetamido-3-amino-2,3-dideoxy-alpha-D-glucuronate <=> CoA + UDP-2,3-diacetamido-2,3-dideoxy-alpha-D-glucuronate (R10100, EC 2.3.1.201). Catalysed by UDP-2-acetamido-3-amino-2,3-dideoxy-glucuronate N-acetyltransferase: THL1_1978, THL1_5262.
5) UDP-2,3-diacetamido-2,3-dideoxy-alpha-D-glucuronate => UDP-2,3-diacetamido-2,3-dideoxy-alpha-D-mannuronate. Reaction R09600. No gene is listed for this step.

## GDP-DDmanHep biosynthesis, sedoheptulose-7P => GDP-DDmanHep (module M01028, partly present)
1) Sedoheptulose 7-phosphate <=> D-glycero-alpha-D-manno-Heptose 7-phosphate (R09769, EC 5.3.1.28). Catalysed by D-sedoheptulose 7-phosphate isomerase: THL1_1114, THL1_1355.
2) D-glycero-alpha-D-manno-Heptose 7-phosphate => D-glycero-alpha-D-manno-Heptose 1,7-bisphosphate. Reaction R09770. No gene is listed for this step.
3) D-glycero-alpha-D-manno-Heptose 1,7-bisphosphate => D-glycero-alpha-D-manno-Heptose 1-phosphate. D-glycero-alpha-D-manno-Heptose 1,7-bisphosphate + H2O <=> D-glycero-alpha-D-manno-Heptose 1-phosphate + Orthophosphate (R09771, EC 3.1.3.83). Catalysed by D-glycero-D-manno-heptose 1,7-bisphosphate phosphatase: THL1_11.
4) D-glycero-alpha-D-manno-Heptose 1-phosphate => GDP-D-glycero-alpha-D-manno-heptose. Reaction R09772. No gene is listed for this step.

## Further reactions
  UDP-N-acetyl-alpha-D-glucosamine => UDP-2-acetamido-4-dehydro-2,6-dideoxyglucose. UDP-N-acetyl-alpha-D-glucosamine <=> UDP-2-acetamido-4-dehydro-2,6-dideoxyglucose + H2O (R10266, EC 4.2.1.135). Catalysed by UDP-N-acetylglucosamine 4,6-dehydratase: THL1_1988.
  CDP-4-dehydro-6-deoxy-D-glucose => CDP-4-dehydro-3,6-dideoxy-D-glucose. CDP-4-dehydro-3,6-dideoxy-D-glucose + NAD+ + H2O <=> CDP-4-dehydro-6-deoxy-D-glucose + NADH + H+ (R03391, EC 1.17.1.1). Catalysed by CDP-4-dehydro-6-deoxyglucose reductase, E3: THL1_5507.
  CDP-4-dehydro-6-deoxy-D-glucose => CDP-4-dehydro-3,6-dideoxy-D-glucose. CDP-4-dehydro-3,6-dideoxy-D-glucose + NADP+ + H2O <=> CDP-4-dehydro-6-deoxy-D-glucose + NADPH + H+ (R03392, EC 1.17.1.1). Catalysed by CDP-4-dehydro-6-deoxyglucose reductase, E3: THL1_5507.
  UDP-glucose <=> UDP-alpha-D-galactose (R00291, EC 5.1.3.2). Catalysed by UDP-glucose 4-epimerase: THL1_757.
  GDP-mannose => GDP-D-mannuronate. GDP-mannose + H2O + 2 NAD+ <=> GDP-D-mannuronate + 2 NADH + 2 H+ (R00880, EC 1.1.1.132). Catalysed by GDP-mannose 6-dehydrogenase: THL1_1268, THL1_3804.
  alpha-D-Glucose 6-phosphate <=> D-Fructose 6-phosphate (R13199, EC 5.3.1.9). Catalysed by glucose-6-phosphate isomerase: THL1_4905.
  N-Acetyl-D-glucosamine => N-Acetyl-alpha-D-glucosamine 1-phosphate. N-Acetyl-D-glucosamine + ATP <=> N-Acetyl-alpha-D-glucosamine 1-phosphate + ADP (R08968, EC 2.7.1.162, 2.7.1.-). Catalysed by N-acetylmuramate 1-kinase: THL1_522.

## Modules complete in this genome
  CMP-KDO biosynthesis, ribulose-5P => CMP-KDO (M00063)
  UDP-Glc biosynthesis, Glc => UDP-Glc (M00549)
  dTDP-L-Rha biosynthesis, Glc-1P => dTDP-L-Rha (M00793)
  UDP-GlcNAc biosynthesis, prokaryotes, Fru-6P => UDP-GlcNAc (M00909)
  UDP-MurNAc biosynthesis, Fru-6P => UDP-MurNAc (M00995)
  UDP-GlcA/GalA biosynthesis, UDP-Glc => UDP-GlcA => UDP-GalA (M00999)
  UDP-ManNAcA biosynthesis, UDP-GlcNAc => UDP-ManNAcA (M01014)
  UDP-MurNAc biosynthesis, anhMurNAc => UDP-MurNAc (M00996)
  GDP-Man biosynthesis, Fru-6P => GDP-Man (M01000)
